# Vancomycin resistance - Bifidobacterium animalis subsp. lactis B420
KEGG pathway blw01502
Organism: Bifidobacterium animalis subsp. lactis B420 (Prokaryotes > Bacteria > Actinomycetota > Bifidobacterium)
Derived from the reference map by orthology, which does not show that the pathway is active here.
Class: Human Diseases > Drug resistance: antimicrobial

[Genes]
  W7Y_0247: D-alanine--D-alanine ligase [K01921; EC 6.3.2.4]
  W7Y_0588: Alanine racemase [K01775; EC 5.1.1.1]
  W7Y_1206: UDP-N-acetylmuramoylalanyl-D-glutamyl-2,6-diaminopimelate--D-alanyl-D-alanine ligase [K01929; EC 6.3.2.10]
  W7Y_1205: Phospho-N-acetylmuramoyl-pentapeptide-transferase [K01000; EC 2.7.8.13]
  W7Y_1202: UDP-N-acetylglucosamine--N-acetylmuramyl [K02563; EC 2.4.1.227]
